# Lysosome - Mannheimia pernigra ZY170218
KEGG pathway mann04142
Organism: Mannheimia pernigra ZY170218 (Prokaryotes > Bacteria > other Gammaproteobacteria > Mannheimia)
Derived from the reference map by orthology, which does not show that the pathway is active here.
Only part of this genome's gene assignments is listed here.
Class: Cellular Processes > Transport and catabolism

[Genes]
- GM695_07170: autotransporter domain-containing protein [K01186; EC 3.2.1.18]
- GM695_02990: alpha-L-fucosidase [K01206; EC 3.2.1.51]
